De Novo Triacylglycerol Biosynthesis TG(14:0/20:2(11Z,14Z)/20:5(5Z,8Z,11Z,14Z,17Z)) (SMP0088235, PW089254)

Organism: Rattus norvegicus
Category: Metabolite Pathway / Metabolic

Summary:
A triglyceride (TG, triacylglycerol, TAG, or triacylglyceride) is an ester derived from glycerol and three fatty acids. Triglycerides are the main constituents of body fat in humans and other animals, as well as vegetable fat. They are also present in the blood to enable the bidirectional transference of adipose fat and blood glucose from the liver, and are a major component of human skin oils (Wikipedia). De novo biosynthesis of triglycerides is also known as the phosphatidic acid pathway, and it is mainly associated with the liver and adipose tissue. All membrane-localized enzymes are coloured dark green in the image. First, dihydroxyacetone phosphate (or glycerone phosphate) from glycolysis is used by the cytosolic enzyme glycerol-3-phosphate dehydrogenase [NAD(+)] to synthesize sn-glycerol 3-phosphate. Second, the mitochondrial outer membrane enzyme glycerol-3-phosphate acyltransferase esterifies an acyl-group to the sn-1 position of sn-glycerol 3-phosphate to form 1-acyl-sn-glycerol 3-phosphate (lysophosphatidic acid or LPA). The next three steps are localized to the endoplasmic reticulum membrane. The enzyme 1-acyl-sn-glycerol-3-phosphate acyltransferase converts LPA into phosphatidic acid (1,2-diacyl-sn-glycerol 3-phosphate) by esterifying an acyl-group to the sn-2 position of the glycerol backbone. Next, magnesium-dependent phosphatidate phosphatase catalyzes the conversion of phosphatidic acid into diacylglycerol. Last, the enzyme diacylglycerol O-acyltransferase synthesizes triacylglycerol from diacylglycerol and a fatty acyl-CoA.

Steps:
1. NADH + Dihydroxyacetone phosphate + Hydrogen Ion => NAD + Glycerol 3-phosphate; catalysed by Glycerol-3-phosphate dehydrogenase [NAD(+)], cytoplasmic (Gpd1l)
2. Tetradecanoyl-CoA + Glycerol 3-phosphate => Coenzyme A + LPA(14:0/0:0); catalysed by Glycerol-3-phosphate acyltransferase 2, mitochondrial (Gpat2)
3. Transport: LPA(14:0/0:0) [Mitochondrial Outer Membrane] => LPA(14:0/0:0) [Endoplasmic Reticulum Membrane]
4. LPA(14:0/0:0) + Eicosadienoyl-CoA => Coenzyme A + PA(14:0/20:2(11Z,14Z)); catalysed by 1-acylglycerol-3-phosphate O-acyltransferase 1
5. Water + PA(14:0/20:2(11Z,14Z)) => DG(14:0/20:2(11Z,14Z)/0:0) + Phosphate; catalysed by Lipin 2
6. Eicosapentaenoyl-CoA + DG(14:0/20:2(11Z,14Z)/0:0) => Coenzyme A + TG(14:0/20:2(11Z,14Z)/20:5(5Z,8Z,11Z,14Z,17Z)); catalysed by Diacylglycerol O-acyltransferase (Dgat1)

Linked pathways:
Glycolysis via Dihydroxyacetone phosphate

Proteins:
Glycerol-3-phosphate dehydrogenase [NAD(+)] (Gpd1l, D3ZAP9); Glycerol-3-phosphate acyltransferase 2, mitochondrial (Gpat2, D3ZI76); 1-acylglycerol-3-phosphate O-acyltransferase 1; Lipin 2; Diacylglycerol O-acyltransferase 1 (Dgat1, Q9ERM3)

Metabolites:
Coenzyme A; DG(14:0/20:2(11Z,14Z)/0:0); Dihydroxyacetone phosphate; Eicosadienoyl-CoA; Eicosapentaenoyl-CoA; Glycerol 3-phosphate; Hydrogen Ion; LPA(14:0/0:0); NAD; NADH; PA(14:0/20:2(11Z,14Z)); Phosphate; TG(14:0/20:2(11Z,14Z)/20:5(5Z,8Z,11Z,14Z,17Z)); Tetradecanoyl-CoA; Water

References:
PMID 15057822, PMID 22673903